Fatty acid synthesis in an organism or community that the file does not name
Subsystem of LLm2 (Chrats-Melkonian/mi_cheese), a genome-scale metabolic model of an organism or community that the file does not name. It holds 14 reactions and 7 genes.
The model file names no subsystems; reactions are grouped by the subsystem or pathway that their identifiers have in BiGG, VMH, KEGG or MetaCyc, so a group may be only a fragment of its pathway.

- Acetoacetyl-ACP + 11 H+ + 3 Malonyl-[acyl-carrier protein] + 8 NADPH -> 3 Acyl carrier protein + 3 CO2 + Decanoyl-ACP (n-C10:0ACP) + 4 H2O + 8 NADP+ in the cytosol. Fatty acid biosynthesis (n-C10:0), encoded by CHCC6086_ID_8_64 or (CHCC6086_ID_23_57 and CHCC6086_ID_8_64).
- Decanoyl-ACP (n-C10:0ACP) + 3 H+ + Malonyl-[acyl-carrier protein] + 2 NADPH -> Acyl carrier protein + CO2 + Dodecanoyl-ACP (n-C12:0ACP) + H2O + 2 NADP+ in the cytosol. Fatty acid biosynthesis (n-C12:0), encoded by CHCC6086_ID_8_64 or (CHCC6086_ID_23_57 and CHCC6086_ID_8_64).
- Dodecanoyl-ACP (n-C12:0ACP) + 3 H+ + Malonyl-[acyl-carrier protein] + 2 NADPH -> Acyl carrier protein + CO2 + H2O + Myristoyl-ACP (n-C14:0ACP) + 2 NADP+ in the cytosol. Fatty acid biosynthesis (n-C14:0), encoded by CHCC6086_ID_8_64 or (CHCC6086_ID_23_57 and CHCC6086_ID_8_64).
- 3 H+ + Malonyl-[acyl-carrier protein] + Myristoyl-ACP (n-C14:0ACP) + 2 NADPH -> Acyl carrier protein + CO2 + H2O + 2 NADP+ + Palmitoyl-ACP (n-C16:0ACP) in the cytosol. Fatty acid biosynthesis (n-C16:0), encoded by CHCC6086_ID_8_64 or (CHCC6086_ID_23_57 and CHCC6086_ID_8_64).
- 3 H+ + Malonyl-[acyl-carrier protein] + 2 NADPH + Palmitoyl-ACP (n-C16:0ACP) -> Acyl carrier protein + CO2 + H2O + 2 NADP+ + Octadecanoyl-ACP (n-C18:0ACP) in the cytosol. Fatty acid biosynthesis (n-C18:0), encoded by CHCC6086_ID_8_64 or (CHCC6086_ID_23_57 and CHCC6086_ID_8_64).
- 3 H+ + Malonyl-[acyl-carrier protein] + 2 NADPH + Octadecanoyl-ACP (n-C18:0ACP) -> Acyl carrier protein + CO2 + H2O + 2 NADP+ + Eicosanoyl-ACP (n-C20:0) in the cytosol. Fatty acid biosynthesis (n-C20:0), encoded by CHCC6086_ID_8_64 or (CHCC6086_ID_23_57 and CHCC6086_ID_8_64).
- 2 H+ + Malonyl-[acyl-carrier protein] + NADPH + Palmitoyl-ACP (n-C16:0ACP) -> Acyl carrier protein + CO2 + H2O + NADP+ + Cis-octadec-11-enoyl-[acyl-carrier protein] (n-C18:1) in the cytosol. Fatty acid biosynthesis (n-C18:1), encoded by CHCC6086_ID_8_64 or (CHCC6086_ID_23_57 and CHCC6086_ID_8_64).
- 2 H+ + Malonyl-[acyl-carrier protein] + NADPH + Palmitoyl-ACP (n-C16:0ACP) -> (R)-3-Hydroxyoctadecanoyl-[acyl-carrier protein] + Acyl carrier protein + CO2 + NADP+ in the cytosol. KAS HP2, encoded by CHCC6086_ID_8_64 or (CHCC6086_ID_23_57 and CHCC6086_ID_8_64).
- 2 H+ + Malonyl-[acyl-carrier protein] + Myristoyl-ACP (n-C14:0ACP) + NADPH -> Acyl carrier protein + CO2 + H2O + Cis-hexadec-9-enoyl-[acyl-carrier protein] (n-C16:1) + NADP+ in the cytosol. Fatty acid biosynthesis (n-C16:1), encoded by CHCC6086_ID_8_64 or (CHCC6086_ID_23_57 and CHCC6086_ID_8_64).
- 2 H+ + Malonyl-[acyl-carrier protein] + Myristoyl-ACP (n-C14:0ACP) + NADPH -> R-3-hydroxypalmitoyl-[acyl-carrier protein] + Acyl carrier protein + CO2 + NADP+ in the cytosol. KAS HP, encoded by CHCC6086_ID_8_64 or (CHCC6086_ID_23_57 and CHCC6086_ID_8_64).
- Dodecanoyl-ACP (n-C12:0ACP) + 2 H+ + Malonyl-[acyl-carrier protein] + NADPH -> Acyl carrier protein + CO2 + H2O + NADP+ + Cis-tetradec-7-enoyl-[acyl-carrier protein] (n-C14:1) in the cytosol. Fatty acid biosynthesis (n-C14:1), encoded by CHCC6086_ID_8_64 or (CHCC6086_ID_23_57 and CHCC6086_ID_8_64).
- Acetyl-CoA + 23 H+ + 8 Malonyl-CoA + 16 NADPH -> 8 CO2 + 9 CoA + 7 H2O + 16 NADP+ + Octadecanoate (n-C18:0) in the cytosol. B-ketoacyl synthetase (octadecanoate) (EC 2.3.1.41), encoded by (CHCC6086_ID_23_76 and CHCC6086_ID_25_89) or (CHCC6086_ID_23_74 and CHCC6086_ID_23_76 and CHCC6086_ID_23_77) or (CHCC6086_ID_23_76 and CHCC6086_ID_23_77 and CHCC6086_ID_25_89 and CHCC6086_ID_6_203).
- Acetyl-CoA + 22 H+ + 8 Malonyl-CoA + 15 NADPH -> 8 CO2 + 9 CoA + 7 H2O + 15 NADP+ + Octadecenoate (n-C18:1) in the cytosol. B-ketoacyl synthetase (n-C18:1), encoded by (CHCC6086_ID_23_76 and CHCC6086_ID_25_89) or (CHCC6086_ID_23_74 and CHCC6086_ID_23_76 and CHCC6086_ID_23_77) or (CHCC6086_ID_23_76 and CHCC6086_ID_23_77 and CHCC6086_ID_25_89 and CHCC6086_ID_6_203).
- Acetyl-CoA + 19 H+ + 7 Malonyl-CoA + 13 NADPH -> 7 CO2 + 8 CoA + 6 H2O + Hexadecenoate (n-C16:1) + 13 NADP+ in the cytosol. B-ketoacyl synthetase (n-C16:1), encoded by (CHCC6086_ID_23_76 and CHCC6086_ID_25_89) or (CHCC6086_ID_23_74 and CHCC6086_ID_23_76 and CHCC6086_ID_23_77) or (CHCC6086_ID_23_76 and CHCC6086_ID_23_77 and CHCC6086_ID_25_89 and CHCC6086_ID_6_203).

Genes: CHCC6086_ID_8_64, CHCC6086_ID_23_57, CHCC6086_ID_23_76, CHCC6086_ID_25_89, CHCC6086_ID_23_74, CHCC6086_ID_23_77, CHCC6086_ID_6_203